Phenylalanine metabolism in Bacteroides ovatus SD CMC 3f
Subsystem of AGORA 1.03 Bacteroides ovatus SD CMC 3f, a genome-scale metabolic model of Bacteroides ovatus SD CMC 3f. It holds 14 reactions and 12 genes.

1. 3-deoxy-D-arabino-heptulosonate 7-phosphate synthetase (DDPA), EC 2.5.1.54
   D-Erythrose 4-phosphate + H2O + Phosphoenolpyruvate → 2-Dehydro-3-deoxy-D-arabino-heptonate 7-phosphate + phosphate  (cytosol)
   Genes: 702443.3.peg.191

2. 3-dehydroquinate synthase (DHQS), EC 4.2.3.4
   2-Dehydro-3-deoxy-D-arabino-heptonate 7-phosphate → 3-Dehydroquinate + phosphate  (cytosol)
   Genes: 702443.3.peg.3665

3. 3-dehydroquinate dehydratase, irreversible (DHQTi), EC 4.2.1.10
   3-Dehydroquinate → 3-Dehydroshikimate + H2O  (cytosol)
   Genes: 702443.3.peg.3846

4. shikimate dehydrogenase (SHK3Dr), EC 1.1.1.25, 1.1.1.282
   3-Dehydroshikimate + H+ + NADPH ⇌ NADP+ + Shikimate  (cytosol)
   Genes: 702443.3.peg.886

5. shikimate kinase (SHKK), EC 2.7.1.71
   ATP + Shikimate → ADP + H+ + Shikimate 5-phosphate  (cytosol)
   Genes: 702443.3.peg.1922

6. 3-phosphoshikimate 1-carboxyvinyltransferase (PSCVT), EC 2.5.1.19
   Phosphoenolpyruvate + Shikimate 5-phosphate ⇌ 5-O-(1-Carboxyvinyl)-3-phosphoshikimate + phosphate  (cytosol)
   Genes: 702443.3.peg.302

7. chorismate synthase (CHORS), EC 4.2.3.5
   5-O-(1-Carboxyvinyl)-3-phosphoshikimate → chorismate + phosphate  (cytosol)
   Genes: 702443.3.peg.5339

8. chorismate mutase (CHORM), EC 5.4.99.5
   chorismate → Prephenate  (cytosol)
   Genes: 702443.3.peg.191

9. L-arogenate:2-oxoglutarate aminotransferase (LARGNAT)
   L-Arogenate + Oxaloacetate ⇌ L-aspartate(1-) + Prephenate  (cytosol)
   Genes: 702443.3.peg.192

10. prephenate dehydratase (PPNDH), EC 4.2.1.51, 4.2.1.91
   H+ + Prephenate → CO2 + H2O + keto-phenylpyruvate  (cytosol)
   Genes: 702443.3.peg.193

11. indolepyruvate ferredoxin oxidoreductase (phenylpyvurate) (IOR2)
   CoA + Oxidized ferredoxin + H+ + keto-phenylpyruvate ⇌ CO2 + Reduced ferredoxin + phenylacetyl-CoA(4-)  (cytosol)

12. phenylacetate-CoA ligase (PACCOALr)
   ATP + CoA + phenylacetate ⇌ AMP + phenylacetyl-CoA(4-) + Diphosphate  (cytosol)

13. Phenylalanine Transaminase (PHETA1), EC 2.6.1.1, 2.6.1.5, 2.6.1.57
   2-Oxoglutarate + L-phenylalanine ⇌ L-glutamate(1-) + keto-phenylpyruvate  (cytosol)
   Genes: 702443.3.peg.383 or 702443.3.peg.3414

14. 4-hydroxy-2-oxopentanoate aldolase (HOPNTAL), EC 4.1.2, 4.1.2.n4, 4.1.3.39
   4-Hydroxy-2-oxopentanoate → acetaldehyde + pyruvate  (cytosol)
   Genes: 702443.3.peg.1569